RA10 (SystemsBioinformatics/pub-data): L-ascorbate biosynthesis VI (engineered pathway)
Organism: Pseudomonas putida KT2440
3 reactions and 9 genes.

- D-Glucose + UQ → D-glucono-1,5-lactone + UQH2 in the system. glucose dehydrogenase;D-glucose dehydrogenase (EC 1.1.5.2), encoded by PP_1444.
- 2,5-didehydro-D-gluconate + NADPH + H+ → 2-keto-L-gulonate + NADP+ in the system. 2,5-diketo-D-gluconate reductase;2,5-didehydrogluconate reductase (2-keto-L-gulonate forming) (EC 1.1.1.346), encoded by PP_2368 or PP_3671. PMID 3597405, 10427017, 9618487.
- an oxidized electron carrier + D-gluconate → 2-keto-D-gluconate + A(H2) in the system. gluconate 2-dehydrogenase;D-gluconate dehydrogenase (EC 1.1.99.3), encoded by PP_2479 or PP_3382 or PP_3383 or PP_3384 or PP_3623 or PP_4232.